Cardiolipin Biosynthesis CL(16:0/22:5(7Z,10Z,13Z,16Z,19Z)/22:5(4Z,7Z,10Z,13Z,16Z)/16:1(9Z)) (SMP0027428, PW028305)

Organism: Homo sapiens
Category: Metabolic

Description
Cardiolipin (CL) is an important component of the inner mitochondrial membrane where it constitutes about 20% of the total lipid composition. It is essential for the optimal function of numerous enzymes that are involved in mitochondrial energy metabolism. (Wikipedia) Cardiolipin biosynthesis occurs mainly in the mitochondria, but there also exists an alternative synthesis route for CDP-diacylglycerol that takes place in the endoplasmic reticulum. This second route may supplement this pathway. All membrane-localized enzymes are coloured dark green in the image. First, dihydroxyacetone phosphate (or glycerone phosphate) from glycolysis is used by the cytosolic enzyme glycerol-3-phosphate dehydrogenase [NAD(+)] to synthesize sn-glycerol 3-phosphate. Second, the mitochondrial outer membrane enzyme glycerol-3-phosphate acyltransferase esterifies an acyl-group to the sn-1 position of sn-glycerol 3-phosphate to form 1-acyl-sn-glycerol 3-phosphate (lysophosphatidic acid or LPA). Third, the enzyme 1-acyl-sn-glycerol-3-phosphate acyltransferase converts LPA into phosphatidic acid (PA or 1,2-diacyl-sn-glycerol 3-phosphate) by esterifying an acyl-group to the sn-2 position of the glycerol backbone. PA is then transferred to the inner mitochondrial membrane to continue cardiolipin synthesis. Fourth, magnesium-dependent phosphatidate cytidylyltransferase catalyzes the conversion of PA into CDP-diacylglycerol. Fifth, CDP-diacylglycerol--glycerol-3-phosphate 3-phosphatidyltransferase synthesizes phosphatidylglycerophosphate (PGP). Sixth, phosphatidylglycerophosphatase and protein-tyrosine phosphatase dephosphorylates PGP to form phosphatidylglycerol (PG). Last, cardiolipin synthase catalyzes the synthesis of cardiolipin by transferring a phosphatidyl group from a second CDP-diacylglycerol to PG. It requires a divalent metal cation cofactor.

Reactions and transport
1. NADH + Dihydroxyacetone phosphate + Hydrogen Ion => NAD + Glycerol 3-phosphate; catalyst: Glycerol-3-phosphate dehydrogenase [NAD(+)], cytoplasmic (GPD1)
2. Palmityl-CoA + Glycerol 3-phosphate => Coenzyme A + LPA(16:0/0:0); catalyst: Glycerol-3-phosphate acyltransferase 1, mitochondrial (GPAM)
3. Clupanodonoyl-CoA + LPA(16:0/0:0) => Coenzyme A + PA(16:0/22:5(7Z,10Z,13Z,16Z,19Z)); catalyst: 1-acyl-sn-glycerol-3-phosphate acyltransferase epsilon (AGPAT5)
4. PA(16:0/22:5(7Z,10Z,13Z,16Z,19Z)) + Cytidine triphosphate => CDP-DG(16:0/22:5(7Z,10Z,13Z,16Z,19Z)) + Pyrophosphate; catalyst: Phosphatidate cytidylyltransferase 2 (CDS2); EC 2.7.7.41
5. CDP-DG(16:0/22:5(7Z,10Z,13Z,16Z,19Z)) + Glycerol 3-phosphate => Cytidine monophosphate + PGP(16:0/22:5(7Z,10Z,13Z,16Z,19Z)); catalyst: CDP-diacylglycerol--glycerol-3-phosphate 3-phosphatidyltransferase, mitochondrial (PGS1); EC 2.7.8.5
6. Water + PGP(16:0/22:5(7Z,10Z,13Z,16Z,19Z)) => PG(16:0/22:5(7Z,10Z,13Z,16Z,19Z)) + Phosphate; catalyst: Phosphatidylglycerophosphatase and protein-tyrosine phosphatase 1 (PTPMT1)
7. CDP-DG(22:5(4Z,7Z,10Z,13Z,16Z)/16:1(9Z)) + PG(16:0/22:5(7Z,10Z,13Z,16Z,19Z)) => Cytidine monophosphate + CL(16:0/22:5(7Z,10Z,13Z,16Z,19Z)/22:5(4Z,7Z,10Z,13Z,16Z)/16:1(9Z)); catalyst: Cardiolipin synthase (CRLS1)

Linked pathways
Glycolysis via Dihydroxyacetone phosphate

Proteins
Phosphatidate cytidylyltransferase 2 (CDS2, O95674); Cardiolipin synthase (CRLS1, Q9UJA2); CDP-diacylglycerol--glycerol-3-phosphate 3-phosphatidyltransferase, mitochondrial (PGS1, Q32NB8); Glycerol-3-phosphate acyltransferase 1, mitochondrial (GPAM, Q9HCL2); Glycerol-3-phosphate dehydrogenase [NAD(+)], cytoplasmic (GPD1, P21695); Phosphatidylglycerophosphatase and protein-tyrosine phosphatase 1 (PTPMT1, Q8WUK0); 1-acyl-sn-glycerol-3-phosphate acyltransferase epsilon (AGPAT5, Q9NUQ2)

Metabolites
CDP-DG(16:0/22:5(7Z,10Z,13Z,16Z,19Z)); CDP-DG(22:5(4Z,7Z,10Z,13Z,16Z)/16:1(9Z)); CL(16:0/22:5(7Z,10Z,13Z,16Z,19Z)/22:5(4Z,7Z,10Z,13Z,16Z)/16:1(9Z)); Clupanodonoyl-CoA; Coenzyme A; Cytidine monophosphate; Cytidine triphosphate; Dihydroxyacetone phosphate; Glycerol 3-phosphate; Hydrogen Ion; LPA(16:0/0:0); NAD; NADH; PA(16:0/22:5(7Z,10Z,13Z,16Z,19Z)); PG(16:0/22:5(7Z,10Z,13Z,16Z,19Z)); PGP(16:0/22:5(7Z,10Z,13Z,16Z,19Z)); Palmityl-CoA; Phosphate; Pyrophosphate; Water

References
PMID 16678169, PMID 21173190, PMID 22409430, PMID 18238778, PMID 16460752, PMID 24549054, PMID 7772607, PMID 14702039, PMID 17974005